Cardiolipin Biosynthesis CL(14:0/a-21:0/i-21:0/24:0) (SMP0277316)

Organism: Mus musculus
Category: Metabolite Pathway / Metabolic

Summary
Cardiolipin (CL) is an important component of the inner mitochondrial membrane where it constitutes about 20% of the total lipid composition. It is essential for the optimal function of numerous enzymes that are involved in mitochondrial energy metabolism (Wikipedia). Cardiolipin biosynthesis occurs mainly in the mitochondria, but there also exists an alternative synthesis route for CDP-diacylglycerol that takes place in the endoplasmic reticulum. This second route may supplement this pathway. All membrane-localized enzymes are coloured dark green in the image. First, dihydroxyacetone phosphate (or glycerone phosphate) from glycolysis is used by the cytosolic enzyme glycerol-3-phosphate dehydrogenase [NAD(+)] to synthesize sn-glycerol 3-phosphate. Second, the mitochondrial outer membrane enzyme glycerol-3-phosphate acyltransferase esterifies an acyl-group to the sn-1 position of sn-glycerol 3-phosphate to form 1-acyl-sn-glycerol 3-phosphate (lysophosphatidic acid or LPA). Third, the enzyme 1-acyl-sn-glycerol-3-phosphate acyltransferase converts LPA into phosphatidic acid (PA or 1,2-diacyl-sn-glycerol 3-phosphate) by esterifying an acyl-group to the sn-2 position of the glycerol backbone. PA is then transferred to the inner mitochondrial membrane to continue cardiolipin synthesis. Fourth, magnesium-dependent phosphatidate cytidylyltransferase catalyzes the conversion of PA into CDP-diacylglycerol. Fifth, CDP-diacylglycerol--glycerol-3-phosphate 3-phosphatidyltransferase synthesizes phosphatidylglycerophosphate (PGP). Sixth, phosphatidylglycerophosphatase and protein-tyrosine phosphatase dephosphorylates PGP to form phosphatidylglycerol (PG). Last, cardiolipin synthase catalyzes the synthesis of cardiolipin by transferring a phosphatidyl group from a second CDP-diacylglycerol to PG. It requires a divalent metal cation cofactor.

References
PMID 3027100, PMID 3755721, PMID 3015943, PMID 1721057, PMID 16682971, PMID 16141072